A KEGG organism pathway
Organism: Aeromonas hydrophila ML09-119 (Prokaryotes > Bacteria > other Gammaproteobacteria > Aeromonas) (part 7 of 9)
Derived from the reference map by orthology, which does not show that the pathway is active here.

## Further reactions
- Quercetin <=> Isoquercitrin. Isoquercitrin + H2O <=> Quercetin + beta-D-Glucose (R13065, EC 3.2.1.21). Catalysed by beta-glucosidase: AHML_14270.
- 4-Coumaryl alcohol <=> p-Hydroxyphenyl lignin (R04007, EC 1.11.1.21). Catalysed by catalase-peroxidase: AHML_07140.
- Coniferyl alcohol <=> Guaiacyl lignin (R02596, EC 1.11.1.21). Catalysed by catalase-peroxidase: AHML_07140.
- Sinapyl alcohol <=> Syringyl lignin (R03919, EC 1.11.1.21). Catalysed by catalase-peroxidase: AHML_07140.
- Itaconate <=> Itaconyl-CoA. ATP + Itaconate + CoA <=> ADP + Orthophosphate + Itaconyl-CoA (R02404, EC 6.2.1.5). Catalysed by succinyl-CoA synthetase alpha subunit: AHML_10430; succinyl-CoA synthetase beta subunit: sucC.
- Glycerone phosphate <=> Methylglyoxal. Glycerone phosphate <=> Methylglyoxal + Orthophosphate (R01016, EC 4.2.3.3). Catalysed by methylglyoxal synthase: mgsA (AHML_20310).
- 2-Deoxy-5-keto-D-gluconic acid 6-phosphate <=> 2-Deoxy-5-keto-D-gluconic acid. 2-Deoxy-5-keto-D-gluconic acid + ATP <=> 2-Deoxy-5-keto-D-gluconic acid 6-phosphate + ADP (R05661, EC 2.7.1.92). Catalysed by 5-dehydro-2-deoxygluconokinase: AHML_14740.
- D-Ribulose 5-phosphate <=> D-Ribulose. ATP + D-Ribulose <=> ADP + D-Ribulose 5-phosphate (R01526, EC 2.7.1.16). Catalysed by L-ribulokinase: AHML_10285.
- GTP <=> GMP. GTP + H2O <=> GMP + Diphosphate (R00426, EC 3.6.1.9). Catalysed by nucleoside triphosphate diphosphatase: AHML_04175.
- GTP <=> Guanosine 3'-diphosphate 5'-triphosphate. ATP + GTP <=> AMP + Guanosine 3'-diphosphate 5'-triphosphate (R00429, EC 2.7.6.5). Catalysed by GTP pyrophosphokinase: relA (AHML_04170); GTP diphosphokinase / guanosine-3',5'-bis(diphosphate) 3'-diphosphatase: AHML_00175.
- Guanosine 3'-diphosphate 5'-triphosphate <=> Guanosine 3',5'-bis(diphosphate). Guanosine 3'-diphosphate 5'-triphosphate + H2O <=> Guanosine 3',5'-bis(diphosphate) + Orthophosphate (R03409, EC 3.6.1.11, 3.6.1.40). Catalysed by exopolyphosphatase / guanosine-5'-triphosphate,3'-diphosphate pyrophosphatase: AHML_00510, AHML_15245.
- Guanosine 3',5'-bis(diphosphate) <=> GDP. Guanosine 3',5'-bis(diphosphate) + H2O <=> GDP + Diphosphate (R00336, EC 3.1.7.2). Catalysed by GTP diphosphokinase / guanosine-3',5'-bis(diphosphate) 3'-diphosphatase: AHML_00175.
- GDP <=> GTP. GTP + Pyruvate <=> GDP + Phosphoenolpyruvate (R00430, EC 2.7.1.40). Catalysed by pyruvate kinase: AHML_00125, AHML_07320, AHML_16460.
- GTP <=> 3',5'-Cyclic GMP. GTP <=> 3',5'-Cyclic GMP + Diphosphate (R00434, EC 4.6.1.1). Catalysed by adenylate cyclase, class 1: cyaA (AHML_02420); adenylate cyclase, class 2: AHML_10905.
- GMP <=> Guanosine. ATP + Guanosine <=> ADP + GMP (R01228, EC 2.7.1.73). Catalysed by inosine kinase: AHML_13195.
- Guanine <=> GMP. GMP + Diphosphate <=> Guanine + 5-Phospho-alpha-D-ribose 1-diphosphate (R01229, EC 2.4.2.22, 2.4.2.8). Catalysed by hypoxanthine phosphoribosyltransferase: AHML_18775; xanthine phosphoribosyltransferase: AHML_18265.
- Xanthine <=> Xanthosine 5'-phosphate. Xanthosine 5'-phosphate + Diphosphate <=> Xanthine + 5-Phospho-alpha-D-ribose 1-diphosphate (R02142, EC 2.4.2.22, 2.4.2.8). Catalysed by hypoxanthine phosphoribosyltransferase: AHML_18775; xanthine phosphoribosyltransferase: AHML_18265.
- Xanthosine 5'-phosphate <=> Xanthosine. Xanthosine 5'-phosphate + H2O <=> Xanthosine + Orthophosphate (R02719, EC 3.1.3.5). Catalysed by 5'-nucleotidase: AHML_10350, AHML_16965; 5'-nucleotidase: AHML_14075; 5'/3'-nucleotidase: surE; 5'-nucleotidase / UDP-sugar diphosphatase: AHML_05380.
- Xanthosine <=> Xanthine. Xanthosine + Orthophosphate <=> Xanthine + alpha-D-Ribose 1-phosphate (R02297, EC 2.4.2.1). Catalysed by purine-nucleoside phosphorylase: AHML_05130; purine-nucleoside phosphorylase: AHML_16245, deoD; purine/pyrimidine-nucleoside phosphorylase: AHML_12345.
- dGTP <=> dGMP. dGTP + H2O <=> dGMP + Diphosphate (R01855, EC 3.6.1.-). Catalysed by XTP/dITP diphosphohydrolase: AHML_04310.
- dGTP <=> Deoxyguanosine. dGTP + H2O <=> Deoxyguanosine + Triphosphate (R01856, EC 3.1.5.1). Catalysed by dGTPase: dgt (AHML_04590).
- Deoxyguanosine <=> dGMP. dGMP + H2O <=> Deoxyguanosine + Orthophosphate (R01968, EC 3.1.3.5, 3.1.3.89). Catalysed by 5'-nucleotidase: AHML_10350, AHML_16965; 5'-nucleotidase: AHML_14075; 5'/3'-nucleotidase: surE; 5'-deoxynucleotidase: AHML_12865; 5'-nucleotidase / UDP-sugar diphosphatase: AHML_05380.
- Deoxyguanosine <=> Guanine. Deoxyguanosine + Orthophosphate <=> Guanine + 2-Deoxy-D-ribose 1-phosphate (R01969, EC 2.4.2.1). Catalysed by purine-nucleoside phosphorylase: AHML_05130; purine-nucleoside phosphorylase: AHML_16245, deoD.
- GTP <=> dGTP. GTP + Formate <=> dGTP + CO2 + H2O (R11633, EC 1.1.98.6). Catalysed by ribonucleoside-triphosphate reductase (formate): AHML_06520.
- Dihydrofolate <=> Folate. Dihydrofolate + NAD+ <=> Folate + NADH + H+ (R02235, EC 1.5.1.3). Catalysed by dihydrofolate reductase: AHML_18030.
- Folate <=> Tetrahydrofolate. Tetrahydrofolate + 2 NAD+ <=> Folate + 2 NADH + 2 H+ (R00937, EC 1.5.1.3). Catalysed by dihydrofolate reductase: AHML_18030.
- Tetrahydrofolate <=> 10-Formyltetrahydrofolate. 10-Formyltetrahydrofolate + H2O <=> Formate + Tetrahydrofolate (R00944, EC 3.5.1.10). Catalysed by formyltetrahydrofolate deformylase: purU (AHML_06880).
- Folinic acid <=> 5,10-Methenyltetrahydrofolate. ATP + Folinic acid + H+ <=> ADP + Orthophosphate + 5,10-Methenyltetrahydrofolate (R02301, EC 6.3.3.2). Catalysed by 5-formyltetrahydrofolate cyclo-ligase: AHML_14475.
- Tetrahydrofolate <=> 10-Formyltetrahydrofolate. L-Methionyl-tRNA + 10-Formyltetrahydrofolate <=> Tetrahydrofolate + N-Formylmethionyl-tRNA (R03940, EC 2.1.2.9). Catalysed by methionyl-tRNA formyltransferase: AHML_01260.
- Tetrahydrofolate <=> 5,10-Methenyltetrahydrofolate. 5'-Phosphoribosylglycinamide + 5,10-Methenyltetrahydrofolate + H2O <=> 5'-Phosphoribosyl-N-formylglycinamide + Tetrahydrofolate (R04326, EC 2.1.2.2). Catalysed by phosphoribosylglycinamide formyltransferase 1: purN.
- Folate <=> Tetrahydrofolate. Tetrahydrofolate + 2 NADP+ <=> Folate + 2 NADPH + 2 H+ (R00940, EC 1.5.1.3). Catalysed by dihydrofolate reductase: AHML_18030.
- Dihydrofolate <=> Folate. Dihydrofolate + NADP+ <=> Folate + NADPH + H+ (R02236, EC 1.5.1.3). Catalysed by dihydrofolate reductase: AHML_18030.
- L-Methionine <=> Methanethiol. O-Acetyl-L-homoserine + Methanethiol <=> L-Methionine + Acetate (R00651, EC 2.5.1.49). Catalysed by O-acetylhomoserine (thiol)-lyase: AHML_02605.
- Thiosulfate <=> Sulfite. Thiosulfate + Cyanide ion <=> Sulfite + Thiocyanate (R01931, EC 2.8.1.1). Catalysed by thiosulfate sulfurtransferase: AHML_00560.
- P1,P4-Bis(5'-adenosyl)tetraphosphate <=> ADP. P1,P4-Bis(5'-adenosyl)tetraphosphate + H2O <=> 2 ADP (R00125, EC 3.6.1.41). Catalysed by bis(5'-nucleosyl)-tetraphosphatase (symmetrical): apaH (AHML_04755).
- AMP <=> Adenine. AMP + H2O <=> Adenine + D-Ribose 5-phosphate (R00182, EC 3.2.2.4). Catalysed by pyrimidine/purine-5'-nucleotide nucleosidase: AHML_06150.
- Adenosine <=> Adenine. Adenosine + Orthophosphate <=> Adenine + alpha-D-Ribose 1-phosphate (R01561, EC 2.4.2.1). Catalysed by purine-nucleoside phosphorylase: AHML_05130; purine-nucleoside phosphorylase: AHML_16245, deoD; purine-nucleoside/S-methyl-5'-thioadenosine phosphorylase / adenosine deaminase: AHML_21455; purine/pyrimidine-nucleoside phosphorylase: AHML_12345.
- AMP <=> Adenine. AMP + Diphosphate <=> Adenine + 5-Phospho-alpha-D-ribose 1-diphosphate (R00190, EC 2.4.2.7). Catalysed by adenine phosphoribosyltransferase: AHML_11875.
- ATP <=> AMP. ATP + H2O <=> AMP + Diphosphate (R00087, EC 3.6.1.9). Catalysed by nucleoside triphosphate diphosphatase: AHML_04175.
- ATP <=> 3',5'-Cyclic AMP. ATP <=> 3',5'-Cyclic AMP + Diphosphate (R00089, EC 4.6.1.1). Catalysed by adenylate cyclase, class 1: cyaA; adenylate cyclase, class 2: AHML_10905.
- 3',5'-Cyclic AMP <=> AMP. 3',5'-Cyclic AMP + H2O <=> AMP (R00191, EC 3.1.4.53). Catalysed by 3',5'-cyclic-AMP phosphodiesterase: AHML_19990.
- dATP <=> dADP. dATP + Pyruvate <=> dADP + Phosphoenolpyruvate (R01138, EC 2.7.1.40). Catalysed by pyruvate kinase: AHML_00125, AHML_07320, AHML_16460.
- dADP <=> dAMP. ATP + dAMP <=> ADP + dADP (R01547, EC 2.7.4.3). Catalysed by adenylate kinase: adk.
- dAMP <=> Deoxyadenosine. dAMP + H2O <=> Deoxyadenosine + Orthophosphate (R02088, EC 3.1.3.5, 3.1.3.89). Catalysed by 5'-nucleotidase: AHML_10350, AHML_16965; 5'-nucleotidase: AHML_14075; 5'/3'-nucleotidase: surE; 5'-deoxynucleotidase: AHML_12865; 5'-nucleotidase / UDP-sugar diphosphatase: AHML_05380.
- Deoxyadenosine <=> Deoxyinosine. Deoxyadenosine + H2O <=> Deoxyinosine + Ammonia (R02556, EC 3.5.4.4). Catalysed by adenosine deaminase: AHML_01345.
- Deoxyadenosine <=> Adenine. Deoxyadenosine + Orthophosphate <=> Adenine + 2-Deoxy-D-ribose 1-phosphate (R02557, EC 2.4.2.1). Catalysed by purine-nucleoside phosphorylase: AHML_05130; purine-nucleoside phosphorylase: AHML_16245, deoD.
- ATP <=> dATP. ATP + Formate <=> dATP + CO2 + H2O (R11634, EC 1.1.98.6). Catalysed by ribonucleoside-triphosphate reductase (formate): AHML_06520.
- Sulfite <=> Hydrogen sulfide. Sulfite + 3 NADH + 3 H+ <=> Hydrogen sulfide + 3 NAD+ + 3 H2O (R10146). Catalysed by anaerobic sulfite reductase subunit C: AHML_13695; anaerobic sulfite reductase subunit A: AHML_13685; anaerobic sulfite reductase subunit B: AHML_13690.
- Hydrogen sulfide <=> Sulfur. Hydrogen sulfide + NAD+ <=> Sulfur + NADH + H+ (R10419, EC 1.8.1.18). Catalysed by CoA-dependent NAD(P)H sulfur oxidoreductase: AHML_21470.
- Hydrogen sulfide <=> Sulfur. Hydrogen sulfide + NADP+ <=> Sulfur + NADPH + H+ (R10438, EC 1.8.1.18). Catalysed by CoA-dependent NAD(P)H sulfur oxidoreductase: AHML_21470.
- L-Methionine <=> Methanethiol. L-Methionine + H2O <=> Methanethiol + Ammonia + 2-Oxobutanoate (R00654, EC 4.4.1.11). Catalysed by methionine-gamma-lyase: AHML_10515.
- L-Methionine <=> L-Methionine S-oxide. L-Methionine + Thioredoxin disulfide + H2O <=> L-Methionine S-oxide + Thioredoxin (R02025, EC 1.8.4.14). Catalysed by L-methionine (R)-S-oxide reductase: AHML_11470.
- Cob(I)yrinate a,c diamide <=> Adenosyl cobyrinate a,c diamide. Cob(I)yrinate a,c diamide + ATP <=> Adenosyl cobyrinate a,c diamide + Triphosphate (R05220, EC 2.5.1.17). Catalysed by cob(I)alamin adenosyltransferase: AHML_09995, AHML_21850.
- 1-(5'-Phosphoribosyl)-5-amino-4-imidazolecarboxamide <=> 5-Amino-4-imidazolecarboxyamide. 1-(5'-Phosphoribosyl)-5-amino-4-imidazolecarboxamide + Diphosphate <=> 5-Amino-4-imidazolecarboxyamide + 5-Phospho-alpha-D-ribose 1-diphosphate (R04378, EC 2.4.2.7). Catalysed by adenine phosphoribosyltransferase: AHML_11875.
- IMP <=> Inosine. ATP + Inosine <=> ADP + IMP (R01131, EC 2.7.1.73). Catalysed by inosine kinase: AHML_13195.
- Hypoxanthine <=> Adenine. Adenine + H2O <=> Hypoxanthine + Ammonia (R01244, EC 3.5.4.2). Catalysed by adenine deaminase: AHML_14070.
- Hypoxanthine <=> Deoxyinosine. Deoxyinosine + Orthophosphate <=> Hypoxanthine + 2-Deoxy-D-ribose 1-phosphate (R02748, EC 2.4.2.1). Catalysed by purine-nucleoside phosphorylase: AHML_05130; purine-nucleoside phosphorylase: AHML_16245, deoD.
- IMP <=> Hypoxanthine. IMP + Diphosphate <=> Hypoxanthine + 5-Phospho-alpha-D-ribose 1-diphosphate (R01132, EC 2.4.2.8). Catalysed by hypoxanthine phosphoribosyltransferase: AHML_18775.
- IMP <=> GMP. IMP + Ammonia + NADP+ <=> GMP + NADPH + H+ (R01134, EC 1.7.1.7). Catalysed by GMP reductase: AHML_17275.
- Dimethylallyl diphosphate <=> tRNA containing 6-isopentenyladenosine. Dimethylallyl diphosphate + tRNA adenine <=> Diphosphate + tRNA containing 6-isopentenyladenosine (R01122, EC 2.5.1.75). Catalysed by tRNA dimethylallyltransferase: AHML_04670.
- 3-Methyl-2-oxobutanoic acid <=> L-Valine. L-Valine + Pyruvate <=> 3-Methyl-2-oxobutanoic acid + L-Alanine (R01215, EC 2.6.1.66). Catalysed by valine--pyruvate aminotransferase: avtA (AHML_00045); alanine-synthesizing transaminase: AHML_13945.
- 3-Methyl-2-oxobutanoic acid <=> [Dihydrolipoyllysine-residue (2-methylpropanoyl)transferase] S-(2-methylpropanoyl)dihydrolipoyllysine. 3-Methyl-2-oxobutanoic acid + Enzyme N6-(lipoyl)lysine <=> [Dihydrolipoyllysine-residue (2-methylpropanoyl)transferase] S-(2-methylpropanoyl)dihydrolipoyllysine + CO2 (R01701, EC 1.2.4.4). Catalysed by 2-oxoisovalerate dehydrogenase E1 component subunit alpha: AHML_15430; 2-oxoisovalerate dehydrogenase E1 component subunit beta: AHML_15425.
- 2-Oxobutanoate <=> Propanoyl-CoA. 2-Oxobutanoate + CoA <=> Propanoyl-CoA + Formate (R06987, EC 2.3.1.54). Catalysed by formate C-acetyltransferase: AHML_10485.
- 2-Oxobutanoate <=> 2-(alpha-Hydroxypropyl)thiamine diphosphate. 2-Oxobutanoate + Thiamin diphosphate <=> 2-(alpha-Hydroxypropyl)thiamine diphosphate + CO2 (R10996, EC 1.2.4.4). Catalysed by 2-oxoisovalerate dehydrogenase E1 component subunit alpha: AHML_15430; 2-oxoisovalerate dehydrogenase E1 component subunit beta: AHML_15425.
- 2-(alpha-Hydroxypropyl)thiamine diphosphate <=> Enzyme N6-(S-propyldihydrolipoyl)lysine. 2-(alpha-Hydroxypropyl)thiamine diphosphate + Enzyme N6-(lipoyl)lysine <=> Enzyme N6-(S-propyldihydrolipoyl)lysine + Thiamin diphosphate (R10997, EC 1.2.4.4). Catalysed by 2-oxoisovalerate dehydrogenase E1 component subunit alpha: AHML_15430; 2-oxoisovalerate dehydrogenase E1 component subunit beta: AHML_15425.
- (S)-3-Methyl-2-oxopentanoic acid <=> [Dihydrolipoyllysine-residue (2-methylpropanoyl)transferase] S-(2-methylbutanoyl)dihydrolipoyllysine. (S)-3-Methyl-2-oxopentanoic acid + Enzyme N6-(lipoyl)lysine <=> [Dihydrolipoyllysine-residue (2-methylpropanoyl)transferase] S-(2-methylbutanoyl)dihydrolipoyllysine + CO2 (R04225, EC 1.2.4.4). Catalysed by 2-oxoisovalerate dehydrogenase E1 component subunit alpha: AHML_15430; 2-oxoisovalerate dehydrogenase E1 component subunit beta: AHML_15425.
- (S)-2-Methylbutanoyl-CoA <=> [Dihydrolipoyllysine-residue (2-methylpropanoyl)transferase] S-(2-methylbutanoyl)dihydrolipoyllysine. (S)-2-Methylbutanoyl-CoA + Enzyme N6-(dihydrolipoyl)lysine <=> CoA + [Dihydrolipoyllysine-residue (2-methylpropanoyl)transferase] S-(2-methylbutanoyl)dihydrolipoyllysine (R03174, EC 2.3.1.168). Catalysed by 2-oxoisovalerate dehydrogenase E2 component (dihydrolipoyl transacylase): AHML_15420.
- D-Fructose <=> D-Fructose 6-phosphate. ATP + D-Fructose <=> ADP + D-Fructose 6-phosphate (R00760, EC 2.7.1.4). Catalysed by fructokinase: AHML_03975, AHML_16085.
- D-Fructose 1-phosphate <=> Glycerone phosphate. D-Fructose 1-phosphate <=> Glycerone phosphate + D-Glyceraldehyde (R02568, EC 4.1.2.13). Catalysed by fructose-bisphosphate aldolase, class II: AHML_03990.
- D-Fructose 1-phosphate <=> D-Fructose 1,6-bisphosphate. ATP + D-Fructose 1-phosphate <=> ADP + D-Fructose 1,6-bisphosphate (R13203, EC 2.7.1.56). Catalysed by 1-phosphofructokinase: AHML_11195.
- D-Mannose <=> D-Mannose 6-phosphate. Protein N(pi)-phospho-L-histidine + D-Mannose <=> Protein histidine + D-Mannose 6-phosphate (R02630, EC 2.7.1.191). Catalysed by mannose PTS system EIIA component: AHML_11220; mannose PTS system EIIC component: AHML_11230.
- D-Fructose <=> D-Fructose 1-phosphate. Protein N(pi)-phospho-L-histidine + D-Fructose <=> Protein histidine + D-Fructose 1-phosphate (R03232, EC 2.7.1.202). Catalysed by fructose PTS system EIIB component: AHML_07675; fructose PTS system EIIBC or EIIC component: AHML_11200.
- alpha-D-Glucose <=> beta-D-Glucose (R01602, EC 5.1.3.3). Catalysed by aldose 1-epimerase: AHML_21630.
- beta-D-Glucose <=> beta-D-Glucose 6-phosphate. ATP + beta-D-Glucose <=> ADP + beta-D-Glucose 6-phosphate (R01600, EC 2.7.1.2). Catalysed by glucokinase: AHML_07330.
- beta-D-Glucose <=> beta-D-Glucose 6-phosphate. Polyphosphate + beta-D-Glucose <=> Polyphosphate + beta-D-Glucose 6-phosphate (R02187, EC 2.7.1.63). Catalysed by polyphosphate glucokinase: AHML_04640.
- alpha-D-Glucose 6-phosphate <=> alpha-D-Glucose. Protein N(pi)-phospho-L-histidine + D-Glucose <=> Protein histidine + alpha-D-Glucose 6-phosphate (R02738, EC 2.7.1.199). Catalysed by sugar PTS system EIIA component: AHML_16390; glucose PTS system EIICB or EIICBA component: AHML_06225; maltose/glucose PTS system EIICB component: AHML_07725.
- CTP <=> CMP. CTP + H2O <=> CMP + Diphosphate (R00515, EC 3.6.1.9, 3.6.1.-). Catalysed by nucleoside triphosphate diphosphatase: AHML_04175; nucleoside triphosphate pyrophosphatase: AHML_02000.
- CMP <=> Cytosine. CMP + H2O <=> Cytosine + D-Ribose 5-phosphate (R00510, EC 3.2.2.10). Catalysed by pyrimidine/purine-5'-nucleotide nucleosidase: AHML_06150.
- CMP <=> Cytidine. CMP + H2O <=> Cytidine + Orthophosphate (R00511, EC 3.1.3.5, 3.1.3.-). Catalysed by 5'-nucleotidase: AHML_10350, AHML_16965; 5'-nucleotidase: AHML_14075; 5'/3'-nucleotidase: surE; pyrimidine 5'-nucleotidase: AHML_11005; 5'-nucleotidase / UDP-sugar diphosphatase: AHML_05380.
- Cytidine <=> Uridine. Cytidine + H2O <=> Uridine + Ammonia (R01878, EC 3.5.4.5). Catalysed by cytidine deaminase: AHML_10245.
- Uridine <=> Uracil. Uridine + H2O <=> Uracil + D-Ribose (R01080, EC 3.2.2.3, 3.2.2.8). Catalysed by pyrimidine-specific ribonucleoside hydrolase: rihA (AHML_08155).
- Uracil <=> Cytosine. Cytosine + H2O <=> Uracil + Ammonia (R00974, EC 3.5.4.1). Catalysed by cytosine/creatinine deaminase: AHML_00435.
- Uracil <=> Pseudouridine 5'-phosphate. Uracil + D-Ribose 5-phosphate <=> Pseudouridine 5'-phosphate + H2O (R01055, EC 4.2.1.70). Catalysed by pseudouridylate synthase: AHML_18175.
- Cytidine <=> Cytosine. Cytidine + H2O <=> Cytosine + D-Ribose (R02137, EC 3.2.2.8). Catalysed by pyrimidine-specific ribonucleoside hydrolase: rihA.
- Cytidine <=> Cytosine. Cytidine + Orthophosphate <=> Cytosine + alpha-D-Ribose 1-phosphate (R02296, EC 2.4.2.2). Catalysed by purine/pyrimidine-nucleoside phosphorylase: AHML_12345.
- CMP <=> Cytidine. ATP + Cytidine <=> ADP + CMP (R00513, EC 2.7.1.48). Catalysed by uridine kinase: AHML_11760.
- CMP <=> Cytidine. UTP + Cytidine <=> UDP + CMP (R00516). Catalysed by uridine kinase: AHML_11760.
- CMP <=> Cytidine. GTP + Cytidine <=> GDP + CMP (R00517, EC 2.7.1.48). Catalysed by uridine kinase: AHML_11760.
- CMP <=> Cytidine. dATP + Cytidine <=> dADP + CMP (R01548). Catalysed by uridine kinase: AHML_11760.
- CMP <=> Cytidine. dGTP + Cytidine <=> dGDP + CMP (R02091). Catalysed by uridine kinase: AHML_11760.
- CMP <=> Cytidine. dCTP + Cytidine <=> dCDP + CMP (R02371). Catalysed by uridine kinase: AHML_11760.
- CMP <=> Cytidine. dUTP + Cytidine <=> dUDP + CMP (R02372). Catalysed by uridine kinase: AHML_11760.
- CDP <=> CMP. ATP + CMP <=> ADP + CDP (R00512, EC 2.7.4.25). Catalysed by CMP/dCMP kinase: cmk (AHML_09940).
- dCTP <=> dUTP. dCTP + H2O <=> dUTP + Ammonia (R02325, EC 3.5.4.13). Catalysed by dCTP deaminase: dcd (AHML_11755).
- dUDP <=> dUMP. ATP + dUMP <=> ADP + dUDP (R02098, EC 2.7.4.9). Catalysed by dTMP kinase: AHML_11655.
- dUTP <=> UTP. UTP + Formate <=> dUTP + CO2 + H2O (R11635, EC 1.1.98.6). Catalysed by ribonucleoside-triphosphate reductase (formate): AHML_06520.
- CTP <=> dCTP. CTP + Formate <=> dCTP + CO2 + H2O (R11636, EC 1.1.98.6). Catalysed by ribonucleoside-triphosphate reductase (formate): AHML_06520.
- L-Serine <=> D-Serine (R00589, EC 5.1.1.10). Catalysed by amino-acid racemase: AHML_18990; amino-acid racemase: AHML_13840.
- D-Serine <=> Pyruvate. D-Serine <=> Pyruvate + Ammonia (R00221, EC 4.3.1.18). Catalysed by D-serine dehydratase: AHML_07775.
- L-Serine <=> Dehydroalanine. L-Serine <=> Dehydroalanine + H2O (R00590, EC 4.3.1.17). Catalysed by L-serine dehydratase: AHML_12350, AHML_12355.
- L-Serine <=> 5,10-Methylenetetrahydromethanopterin. L-Serine + 5,6,7,8-Tetrahydromethanopterin <=> 5,10-Methylenetetrahydromethanopterin + Glycine + H2O (R09099, EC 2.1.2.1). Catalysed by glycine hydroxymethyltransferase: glyA.
- Chitin <=> N-Acetyl-D-glucosamine. Chitin + H2O <=> N-Acetyl-D-glucosamine + Chitin (R01206, EC 3.2.1.14). Catalysed by chitinase: AHML_05225.
- N-Acetyl-D-glucosamine <=> N-Acetyl-alpha-D-glucosamine 1-phosphate. N-Acetyl-D-glucosamine + ATP <=> N-Acetyl-alpha-D-glucosamine 1-phosphate + ADP (R08968, EC 2.7.1.162, 2.7.1.-). Catalysed by N-acetylmuramate 1-kinase: AHML_04785.
- Chitin <=> Chitobiose. Chitin + H2O <=> Chitobiose + Chitin (R02334, EC 3.2.1.14). Catalysed by chitinase: AHML_05225.
- Chitobiose <=> N-Acetyl-D-glucosamine. Chitobiose + H2O <=> 2 N-Acetyl-D-glucosamine (R00022, EC 3.2.1.52). Catalysed by hexosaminidase: AHML_08485, AHML_16690.
- Uroporphyrinogen I <=> Coproporphyrinogen I. Uroporphyrinogen I <=> Coproporphyrinogen I + 4 CO2 (R04972, EC 4.1.1.37). Catalysed by uroporphyrinogen decarboxylase: hemE.
- Heme <=> Heme O. Heme + H2O + trans,trans-Farnesyl diphosphate <=> Heme O + Diphosphate (R07411, EC 2.5.1.141). Catalysed by heme o synthase: AHML_15895.
- Hydroxyproline <=> L-1-Pyrroline-3-hydroxy-5-carboxylate. Hydroxyproline + NAD+ <=> L-1-Pyrroline-3-hydroxy-5-carboxylate + NADH + H+ (R03291, EC 1.5.1.2). Catalysed by pyrroline-5-carboxylate reductase: AHML_19285.
- Hydroxyproline <=> L-1-Pyrroline-3-hydroxy-5-carboxylate. Hydroxyproline + NADP+ <=> L-1-Pyrroline-3-hydroxy-5-carboxylate + NADPH + H+ (R03293, EC 1.5.1.2). Catalysed by pyrroline-5-carboxylate reductase: AHML_19285.
- alpha-D-Ribose 1-phosphate <=> D-Ribose 5-phosphate (R01057, EC 5.4.2.2, 5.4.2.7). Catalysed by phosphoglucomutase: AHML_08530; phosphopentomutase: AHML_19410.
- UMP <=> UTP. UTP + H2O <=> UMP + Diphosphate (R00662, EC 3.6.1.9, 3.6.1.-). Catalysed by nucleoside triphosphate diphosphatase: AHML_04175; nucleoside triphosphate pyrophosphatase: AHML_02000; UTP pyrophosphatase: AHML_10340.
- UMP <=> Uridine. UMP + H2O <=> Uridine + Orthophosphate (R00963, EC 3.1.3.5, 3.1.3.-). Catalysed by 5'-nucleotidase: AHML_10350, AHML_16965; 5'-nucleotidase: AHML_14075; 5'/3'-nucleotidase: surE; pyrimidine 5'-nucleotidase: AHML_11005; 5'-nucleotidase / UDP-sugar diphosphatase: AHML_05380.
- UMP <=> Uracil. UMP + Diphosphate <=> Uracil + 5-Phospho-alpha-D-ribose 1-diphosphate (R00966, EC 2.4.2.9). Catalysed by uracil phosphoribosyltransferase: upp (AHML_15195).
- UMP <=> Uridine. UTP + Uridine <=> UDP + UMP (R00967). Catalysed by uridine kinase: AHML_11760.
- UMP <=> Uridine. GTP + Uridine <=> GDP + UMP (R00968, EC 2.7.1.48). Catalysed by uridine kinase: AHML_11760.
- UMP <=> Uridine. ITP + Uridine <=> IDP + UMP (R00970). Catalysed by uridine kinase: AHML_11760.
- UMP <=> Uridine. dGTP + Uridine <=> dGDP + UMP (R01880). Catalysed by uridine kinase: AHML_11760.
- UMP <=> Uridine. dTTP + Uridine <=> dTDP + UMP (R02097). Catalysed by uridine kinase: AHML_11760.
- UMP <=> Uridine. dCTP + Uridine <=> dCDP + UMP (R02327). Catalysed by uridine kinase: AHML_11760.
- UMP <=> Uridine. dUTP + Uridine <=> dUDP + UMP (R02332). Catalysed by uridine kinase: AHML_11760.
- UMP <=> Uracil. UMP + H2O <=> Uracil + D-Ribose 5-phosphate (R12955, EC 3.2.2.10). Catalysed by pyrimidine/purine-5'-nucleotide nucleosidase: AHML_06150.
- Riboflavin <=> FMN. FMN + H2O <=> Riboflavin + Orthophosphate (R00548, EC 3.1.3.102, 3.1.3.2). Catalysed by acid phosphatase (class B): aphA (AHML_02110); FMN hydrolase / 5-amino-6-(5-phospho-D-ribitylamino)uracil phosphatase: AHML_02455.
- Thiamin diphosphate <=> Thiamin monophosphate. Thiamin diphosphate + H2O <=> Thiamin monophosphate + Orthophosphate (R00615, EC 3.6.1.-). Catalysed by ribosome biogenesis GTPase / thiamine phosphate phosphatase: AHML_18390.
- Thiamin diphosphate <=> Thiamin triphosphate. Thiamin diphosphate + ADP <=> Thiamin triphosphate + AMP (R11319, EC 2.7.4.3). Catalysed by adenylate kinase: adk.
- Inositol 1-phosphate <=> myo-Inositol. Inositol 1-phosphate + H2O <=> myo-Inositol + Orthophosphate (R01185, EC 3.1.3.25). Catalysed by myo-inositol-1(or 4)-monophosphatase: AHML_09475.
- myo-Inositol <=> 2,4,6/3,5-Pentahydroxycyclohexanone. myo-Inositol + NAD+ <=> 2,4,6/3,5-Pentahydroxycyclohexanone + NADH + H+ (R01183, EC 1.1.1.18). Catalysed by myo-inositol 2-dehydrogenase / D-chiro-inositol 1-dehydrogenase: AHML_14765.
- 2,4,6/3,5-Pentahydroxycyclohexanone <=> 3D-3,5/4-Trihydroxycyclohexane-1,2-dione. 2,4,6/3,5-Pentahydroxycyclohexanone <=> 3D-3,5/4-Trihydroxycyclohexane-1,2-dione + H2O (R02782, EC 4.2.1.44). Catalysed by inosose dehydratase: AHML_14735.
- 3D-3,5/4-Trihydroxycyclohexane-1,2-dione <=> 5-Deoxy-D-glucuronate. 3D-3,5/4-Trihydroxycyclohexane-1,2-dione + H2O <=> 5-Deoxy-D-glucuronate (R08603, EC 3.7.1.22). Catalysed by 3D-(3,5/4)-trihydroxycyclohexane-1,2-dione acylhydrolase (decyclizing): AHML_14780.
- 5-Deoxy-D-glucuronate <=> 2-Deoxy-5-keto-D-gluconic acid (R08503, EC 5.3.1.30). Catalysed by 5-deoxy-glucuronate isomerase: AHML_14730.
- 2-Polyprenyl-6-methoxyphenol <=> 2-Polyprenyl-6-methoxy-1,4-benzoquinone. 2-Polyprenyl-6-methoxyphenol + Oxygen <=> 2-Polyprenyl-6-methoxy-1,4-benzoquinone + H2O (R08773, EC 1.14.13.-). Catalysed by 2-octaprenyl-6-methoxyphenol hydroxylase: AHML_09505.
- 2-Polyprenyl-6-methoxy-1,4-benzoquinone <=> 2-Polyprenyl-3-methyl-6-methoxy-1,4-benzoquinone. 2-Polyprenyl-6-methoxy-1,4-benzoquinone + S-Adenosyl-L-methionine <=> 2-Polyprenyl-3-methyl-6-methoxy-1,4-benzoquinone + S-Adenosyl-L-homocysteine (R08774). Catalysed by demethylmenaquinone methyltransferase / 2-methoxy-6-polyprenyl-1,4-benzoquinol methylase: AHML_00445.
- 2-Polyprenyl-3-methyl-6-methoxy-1,4-benzoquinone <=> 2-Polyprenyl-3-methyl-5-hydroxy-6-methoxy-1,4-benzoquinone. 2-Polyprenyl-3-methyl-6-methoxy-1,4-benzoquinone + Reduced acceptor + Oxygen <=> 2-Polyprenyl-3-methyl-5-hydroxy-6-methoxy-1,4-benzoquinone + Acceptor + H2O (R08775, EC 1.14.13.-). Catalysed by 3-demethoxyubiquinol 3-hydroxylase: AHML_17350.
- Links Ubiquinol and Ubiquinone. 2 Ubiquinol + Oxygen + 4 H+ <=> 2 Ubiquinone + 2 H2O + 4 H+ (R11325, EC 7.1.1.7). Catalysed by cytochrome bd ubiquinol oxidase subunit I: AHML_09015, AHML_19200; cytochrome bd ubiquinol oxidase subunit II: AHML_09020, AHML_19195.
- Links Ubiquinol and Ubiquinone. 2 Ubiquinol + Oxygen + 8 H+ <=> 2 Ubiquinone + 2 H2O + 8 H+ (R11335, EC 7.1.1.3). Catalysed by cytochrome o ubiquinol oxidase subunit II: AHML_15915; cytochrome o ubiquinol oxidase subunit I: AHML_15910.
- meso-2,6-Diaminoheptanedioate <=> UDP-N-acetylmuramoyl-L-alanyl-gamma-D-glutamyl-meso-2,6-diaminopimelate. ATP + UDP-N-acetylmuramoyl-L-alanyl-D-glutamate + meso-2,6-Diaminoheptanedioate <=> ADP + Orthophosphate + UDP-N-acetylmuramoyl-L-alanyl-gamma-D-glutamyl-meso-2,6-diaminopimelate (R02788, EC 6.3.2.13). Catalysed by UDP-N-acetylmuramoyl-L-alanyl-D-glutamate--2,6-diaminopimelate ligase: AHML_20605.
- UDP-N-acetylmuramoyl-L-alanyl-gamma-D-glutamyl-meso-2,6-diaminopimelate <=> UDP-N-acetylmuramoyl-L-alanyl-D-glutamyl-6-carboxy-L-lysyl-D-alanyl-D-alanine. ATP + UDP-N-acetylmuramoyl-L-alanyl-gamma-D-glutamyl-meso-2,6-diaminopimelate + D-Alanyl-D-alanine <=> ADP + Orthophosphate + UDP-N-acetylmuramoyl-L-alanyl-D-glutamyl-6-carboxy-L-lysyl-D-alanyl-D-alanine (R04617, EC 6.3.2.10). Catalysed by UDP-N-acetylmuramoyl-tripeptide--D-alanyl-D-alanine ligase: AHML_20600.
- UDP-N-acetylmuramoyl-L-alanyl-D-glutamyl-6-carboxy-L-lysyl-D-alanyl-D-alanine <=> Undecaprenyl-diphospho-N-acetylmuramoyl-L-alanyl-D-glutamyl-meso-2,6-diaminopimeloyl-D-alanyl-D-alanine. UDP-N-acetylmuramoyl-L-alanyl-D-glutamyl-6-carboxy-L-lysyl-D-alanyl-D-alanine + di-trans,poly-cis-Undecaprenyl phosphate <=> UMP + Undecaprenyl-diphospho-N-acetylmuramoyl-L-alanyl-D-glutamyl-meso-2,6-diaminopimeloyl-D-alanyl-D-alanine (R05630, EC 2.7.8.13). Catalysed by phospho-N-acetylmuramoyl-pentapeptide-transferase: AHML_20595.
- Undecaprenyl-diphospho-N-acetylmuramoyl-L-alanyl-D-glutamyl-meso-2,6-diaminopimeloyl-D-alanyl-D-alanine <=> Undecaprenyl-diphospho-N-acetylmuramoyl-(N-acetylglucosamine)-L-alanyl-D-glutamyl-meso-2,6-diaminopimeloyl-D-alanyl-D-alanine. Undecaprenyl-diphospho-N-acetylmuramoyl-L-alanyl-D-glutamyl-meso-2,6-diaminopimeloyl-D-alanyl-D-alanine + UDP-N-acetyl-alpha-D-glucosamine <=> Undecaprenyl-diphospho-N-acetylmuramoyl-(N-acetylglucosamine)-L-alanyl-D-glutamyl-meso-2,6-diaminopimeloyl-D-alanyl-D-alanine + UDP (R05032, EC 2.4.1.227). Catalysed by UDP-N-acetylglucosamine--N-acetylmuramyl-(pentapeptide) pyrophosphoryl-undecaprenol N-acetylglucosamine transferase: murG (AHML_20580).
- UDP-glucose <=> D-Glucose 1-phosphate. UDP-glucose + H2O <=> UMP + D-Glucose 1-phosphate (R00287, EC 3.6.1.9). Catalysed by nucleoside triphosphate diphosphatase: AHML_04175.
- Sucrose <=> D-Glucose + D-Fructose. Sucrose + H2O <=> D-Fructose + D-Glucose (R00801, EC 3.2.1.20, 3.2.1.26). Catalysed by alpha-glucosidase: AHML_21845; beta-fructofuranosidase: AHML_16075.

This pathway is Metabolic pathways - Aeromonas hydrophila ML09-119.
KEGG pathway ahy01100
